One subsystem of LF_bin_7_pep (JianfengLiu1/Biohydrogen_GEMs_iMeta), a genome-scale metabolic model of an organism or community that the file does not name: 3 reactions and 1 gene.
The model file names no subsystems; reactions are grouped by the subsystem or pathway that their identifiers have in BiGG, VMH, KEGG or MetaCyc, so a group may be only a fragment of its pathway.

reaction | equation | compartment | EC | gene rule | PMID
CT6PT | CTP + D-Tagatose 6-phosphate -> CDP + H+ + D-Tagatose 1,6-biphosphate | cytosol | - | LF_bin_7_GM001027 | -
Galactose 1 phosphate uridylyltransferase | Alpha-D-Galactose 1-phosphate + H+ + UTP <-> Diphosphate + UDPgalactose | cytosol | 2.7.7.10, 2.7.7.64 | - | -
UT6PT | D-Tagatose 6-phosphate + UTP -> H+ + D-Tagatose 1,6-biphosphate + UDP | cytosol | - | LF_bin_7_GM001027 | -

Subsystem: Galactose metabolism